Enterobacter aerogenes (ChildrenGutMicrobialGEMs): Lipopolysaccharide biosynthesis
Organism: Klebsiella aerogenes
18 reactions.

1. 3 Hydroxytetradecanoly acyl carrier protein UDP N acetyl (rxn06729), EC 2.3.1.129
   HMA + UDP-N-acetylglucosamine => ACP + UDP-3-O-(beta-hydroxymyristoyl)-N-acetylglucosamine  (cyrosol)

2. UDP-3-O-acetylglucosamine deacetylase (rxn03146), EC 3.5.1.-
   H2O + UDP-3-O-(beta-hydroxymyristoyl)-N-acetylglucosamine <=> Acetate + UDP-3-O-(beta-hydroxymyristoyl)-D-glucosamine  (cyrosol)

3. UDP-3-O-(3-hydroxymyristoyl)glucosamine acyltransferase (rxn06723), EC 2.3.1.-
   HMA + UDP-3-O-(beta-hydroxymyristoyl)-D-glucosamine => H+ + ACP + UDP-2,3-bis(3-hydroxytetradecanoyl)glucosamine  (cyrosol)

4. UDP-2,3-bis(3-hydroxytetradecanoyl)-beta-D-glucosamine:2,3-bis-(3- (rxn03159), EC 2.4.1.182
   Lipid X + UDP-2,3-bis(3-hydroxytetradecanoyl)glucosamine <=> UDP + Lipid A disaccharide  (cyrosol)

5. ATP:2,3,2',3'-tetrakis(3-hydroxytetradecanoyl)-D-glucosaminyl-beta- (rxn03181), EC 2.7.1.130
   ATP + Lipid A disaccharide <=> ADP + Lipid IV(A)  (cyrosol)

6. 3-deoxy-D-manno-octulosonic acid transferase (rxn03182), EC 2.-.-.-
   CMP-KDO + Lipid IV(A) <=> CMP + KDO-lipid IV(A)  (cyrosol)

7. 3-deoxy-D-manno-octulosonic acid transferase (rxn03439), EC 2.-.-.-
   CMP-KDO + KDO-lipid IV(A) <=> CMP + kdo2-lipid iva  (cyrosol)

8. Endotoxin Synthesis (lauroyl transferase) (rxn06865), EC 2.3.1.-
   Dodecanoyl-ACP + kdo2-lipid iva => ACP + Lauroyl-KDO2-lipid IV(A)  (cyrosol)

9. Endotoxin Synthesis (myristoyl transferase) (rxn06848), EC 2.3.1.-
   Lauroyl-KDO2-lipid IV(A) + Myristoyl-ACP => ACP + kdo2-lipid a  (cyrosol)
   Genes: unknown gene

10. UDP-2,3-bis(3-hydroxytetradecanoyl)glucosamine diphosphatase (rxn03130), EC 3.6.1.-
   H2O + UDP-2,3-bis(3-hydroxytetradecanoyl)glucosamine => UMP + Lipid X  (cyrosol)

11. 2-Dehydro-3-deoxy-D-octonate-8-phosphate (rxn02331), EC 2.5.1.55
   H2O + Phosphoenolpyruvate + D-Arabinose5-phosphate => H+ + Phosphate + 3-Deoxy-D-manno-octulosonate8-phosphate  (cyrosol)

12. 3-Deoxy-D-manno-octulosonate-8-phosphate 8-phosphohydrolase (rxn02404), EC 3.1.3.45
   H2O + 3-Deoxy-D-manno-octulosonate8-phosphate => H+ + Phosphate + KDO  (cyrosol)

13. CTP:3-deoxy-D-manno-octulosonate cytidylyltransferase (rxn02405), EC 2.7.7.38
   CTP + KDO => PPi + CMP-KDO  (cyrosol)

14. sedoheptulose 7-phosphate isomerase (rxn03917), EC 5.-.-.-
   Sedoheptulose7-phosphate <=> D-Glycero-D-manno-heptose7-phosphate  (cyrosol)

15. D-glycero-D-manno-heptose 7-phosphate kinase (rxn03918), EC 2.7.-.-
   ATP + D-Glycero-D-manno-heptose7-phosphate <=> ADP + D-Glycero-D-manno-heptose1-7-bisphosphate  (cyrosol)

16. D-glycero-D-manno-heptose 1,7-bisphosphate phosphatase (rxn03919), EC 3.1.-.-
   H2O + D-Glycero-D-manno-heptose1-7-bisphosphate => H+ + Phosphate + D-Glycero-D-manno-heptose1-phosphate  (cyrosol)

17. D-glycero-D-manno-hepose 1-phosphate adenyltransferase (rxn03916), EC 2.7.-.-
   ATP + D-Glycero-D-manno-heptose1-phosphate <=> PPi + ADP-D-glycero-D-manno-heptose  (cyrosol)

18. ADP-D-glycero-D-manno-heptose 6-epimerase (rxn03511), EC 5.1.3.20
   ADP-D-glycero-D-manno-heptose <=> ADP-L-glycero-D-manno-heptose  (cyrosol)